Hyphomicrobium-nitrativorans (paromita98/RECONSTRUCTION-OF-GENOME-SCALE-METABOLIC-MODEL): incomplete reductive TCA cycle
Organism: Hyphomicrobium nitrativorans
15 reactions and 8 genes.

reaction | equation | compartment | EC | gene rule | PMID
(S)-malate:NAD+ oxidoreductase | NAD + L-Malate ⇌ H+ + NADH + Oxaloacetate | cytosol | 1.1.1.37 | NC_022997_1_500410_501351 | -
(S)-malate hydro-lyase (fumarate-forming) | L-Malate ⇌ H2O + Fumarate | cytosol | 4.2.1.2 | NC_022997_1_3262316_3260946 | -
fumarate reductase | Fumarate + Menaquinol 8 → Succinate + Menaquinone 8 | cytosol | 1.3.5.1 | NC_022997_1_384419_382635 or NC_022997_1_496259_496945 | -
Succinate:CoA ligase (ADP-forming) | ATP + CoA + Succinate ⇌ ADP + Phosphate + Succinyl-CoA | cytosol | 6.2.1.5 | (NC_022997_1_3288383_3289540 or NC_022997_1_501510_502697) and (NC_022997_1_3289574_3290452 or NC_022997_1_502752_503645) | -
2-oxoglutarate synthase | CO2 + H+ + Succinyl-CoA + 2 Reducedferredoxin ⇌ 2-Oxoglutarate + CoA + 2 Oxidizedferredoxin | cytosol | 1.2.7.3, 1.2.7.9 | - | -
pyruvate ferredoxin oxidoreductase | CO2 + H+ + Acetyl-CoA + 2 Reducedferredoxin ⇌ Pyruvate + CoA + 2 Oxidizedferredoxin | cytosol | 1.2.7.1, 1.2.7.2 | - | -
Pyruvate:carbon-dioxide ligase (ADP-forming) | Pyruvate + ATP + H2CO3 → H+ + ADP + Phosphate + Oxaloacetate | cytosol | 6.4.1.1 | - | -
PDH2 | Pyruvate + 2 H+ + CoA + FMN → CO2 + Acetyl-CoA + FMNH2 | cytosol | 1.2.7.1, 1.2.7.2 | - | -
2-oxobutanoate:ferredoxin 2-oxidoreductase (CoA-propionylating) | CoA + 2-Oxobutyrate + 2 Oxidizedferredoxin → CO2 + H+ + Propionyl-CoA + 2 Reducedferredoxin | cytosol | 1.2.7.1, 1.2.7.2 | - | -
fumarate reductase complex (i.e. FRD, involved in anaerobic respiration, repressed in aerobic respiration) | Succinate + Ubiquinone-8 → Fumarate + Ubiquinol-8 | cytosol | 1.3.5.1 | NC_022997_1_384419_382635 or NC_022997_1_496259_496945 | -
fumarate reductase | Fumarate + 2-Demethylmenaquinol 8 → Succinate + 2-Demethylmenaquinone 8 | cytosol | 1.3.5.1 | NC_022997_1_384419_382635 or NC_022997_1_496259_496945 | -
Succinic dehydrogenase | Succinate + Ubiquinone-6 → Fumarate + Ubiquinol-6 | cytosol | 1.3.5.1 | NC_022997_1_384419_382635 or NC_022997_1_496259_496945 | -
succinate dehydrogenase (menaquinol 7:0 proton) | Fumarate [cytosol] + mql7 [extracellular space] ⇌ Succinate [cytosol] + Menaquinone 7 [extracellular space] | several | 1.3.5.1 | NC_022997_1_384419_382635 or NC_022997_1_496259_496945 | -
succinate dehydrogenase (methylmenaquinol 7: 0proton) | Fumarate [cytosol] + methymenaquinol 7 [extracellular space] → Succinate [cytosol] + methylmenaquinone 7 [extracellular space] | several | 1.3.5.1 | NC_022997_1_384419_382635 or NC_022997_1_496259_496945 | -
Itaconate:CoA ligase (ADP-forming) | H+ + ATP + CoA + Itaconate ⇌ ADP + Phosphate + Itaconyl-CoA | cytosol | 6.2.1.5 | (NC_022997_1_3288383_3289540 or NC_022997_1_501510_502697) and (NC_022997_1_3289574_3290452 or NC_022997_1_502752_503645) | -

Genes: NC_022997_1_500410_501351, NC_022997_1_3288383_3289540, NC_022997_1_501510_502697, NC_022997_1_3289574_3290452, NC_022997_1_502752_503645, NC_022997_1_3262316_3260946, NC_022997_1_384419_382635, NC_022997_1_496259_496945